Exchange and demand reactions in an organism or community that the file does not name
Subsystem of SRR9206304.asm1 (Gibbons-Lab/2021_microbiome_course_data), a genome-scale metabolic model of an organism or community that the file does not name. It holds 258 reactions.

Boundary reactions, cytosol, leaves the system: P-Cresol; S-Adenosyl-4-methylthio-2-oxobutanoate; Lipoate (protein bound); Siroheme.

Boundary reactions, extracellular space, both ways: (S)-Propane-1,2-diol; 1,4-alpha-D-glucan; 1,5-Diaminopentane; 2',3'-Cyclic AMP; 2',3'-Cyclic CMP; 2',3'-Cyclic GMP; 2',3'-Cyclic UMP; 2,5-diketo-D-gluconate; 2-Aminoethylphosphonate; 2-Dehydro-D-gluconate; N 2 methyl 3 5 dinitrophenyl 4 methyl 3 5 dinitroaniline; 2 methyl butanoic acid; 2 methylpropanoic acid; 2-Phosphoglycolate; N N bis 3 5 dinitrotolyl amine; 3 AMP; 3 CMP; 3-Methylbutanoic acid; 3 methylbutanoic acid; 3 UMP; 4-Amino-5-hydroxymethyl-2-methylpyrimidine; 4-Hydroxy-benzyl alcohol; 4-Hydroxybenzaldehyde; 4-Hydroxybenzoate; 4-Hydroxyphenylacetate; Trans 4 Hydroxy L proline; 4 Oxopentanoate; 5'-deoxyribose; 5-Methylthio-D-ribose; L-alanine-D-glutamate-meso-2,6-diaminoheptanedioate-D-alanine; L-alanine-D-glutamate-meso-2,6-diaminoheptanedioate; L-alanine-D-glutamate; L-alanine-L-glutamate; Alpha L Arabinan; L-Cysteate; 3 Hydroxy 10 phenyldecanoic acid; 3 Hydroxy 7 phenylheptanoic acid; 3 Hydroxy 6 phenylhexanoic acid; 3 Hydroxy 9 phenylnonanoic acid; 3 Hydroxy 8 phenyloctanoic acid; 3 Hydroxy 5 phenylpentanoic acic; 4-aminobenzoate-glutamate; L Arabinitol; Acetate; Acetaldehyde; N-Acetyl-L-glutamate; R Acetoin; Acetamide; Adenine; D-Alanine; L-Alanine; D-Alanyl-D-alanine; Alginate 5 units of D mannuronate completelly acetylated; N-Acetyl-D-glucosamine(anhydrous)N-Acetylmuramic acid; D Arabinose; L-Arabinose; Alpha-L-Arabinan (3 subunits); L-Arginine; L-Asparagine; Arsenite; Arsenate; L-Aspartate; Biotin; Butyrate (n-C4:0); Benzoate; Calcium; L-Carnosine; Cellobiose; Choline; Choline sulfate; Chsterol c; Citrate; Chloride; Carboxymycobactin T (R=8 carbon, final carbon is carboxyl group); CO2; Carbon monoxide; Coenzyme A; Co2+; L-Carnitine; Copper; L-Cysteine; 2,3-dihydroxybenzoate; DAMP; Decanoate (n-C10:0); DCMP; DGMP; DIMP C10H12N4O7P; Deoxyribose; DTMP; DUMP; 1-deoxy-D-xylulose; Enterochelin; Ethanol; Formaldehyde; Fe2+; Iron (Fe3+); Fe(III)dicitrate; 2-3-dihydroxybenzoylserine trimer-Fe-III; Ferrypyoverdine P putida KT2440 specific; Fe-enterobactin; Folate; Formate; D-Fructose; L-Fucose; Fumarate; Sn-Glycero-3-phosphocholine; Glycerophosphoglycerol; Glycerophosphoserine; Beta D-Galactose; D-Galactose; D-Galactarate; D-Galactonate; D Galactarate; Galactitol; D-Galacturonate; Glycolaldehyde; D-Glucose; D Gluconate; D-Glucuronate; L-Glutamine; L-Glutamate; Beta-1,3/1,4-glucan (Barley, n=4, Glc beta1->3,4 Glc); Beta-1,3/1,4-glucan (Barley, n=6, Glc beta1->3,4 Glc); Glutarate; Glycine; D-Glyceraldehyde; Glycine betaine; Glycerol 3-phosphate; Glycerol; Glycolate; Reduced glutathione; Guanine; Hydrogen; Hydrogen peroxide; H2O; Hydrogen sulfide; H+; Hydroxylamine; Bicarbonate; 3-[(3aS,4S,5R,7aS)-5-hydroxy-7a-methyl-1-oxo-octahydro-1H-indene-4-carboxylate; L-Histidine; Heptanoate; Hexanoate (n-C6:0); Hypoxanthine; Isobutanol; L-Isoleucine; IMP; Indole; Myo-Inositol; Iron bound extracellular staphyloferrin A.

Boundary reactions, extracellular space, both ways: Iron bound extracellular staphyloferrin B; Potassium; D-Lactate; L-Lactate; Lactose; L-Leucine; Lipoate; Laminaribiose; L-Lysine; L-Lyxose; M-Xylene; D-Malate; L-Malate; Maltose; D-Mannose; Mannotetraose; Methanol; D-Methionine; L-Methionine; L methionine R oxide; L Methionine S oxide; Magnesium; Manganese; Molybdate; Methanesulfonate; Nitrogen; Nicotinamide; Ammonium; Nitrite; Nitrate; Nitric oxide; O2; Octanoate (n-C8:0); Ornithine; Oxalate; P-methyltoluene; Phenylacetaldehyde; Phenylethyl alcohol; Phenethylamine; L-Phenylalanine; 10 Phenyldecanoic acid; 7 Phenylheptanoic acid; 6 Phenylhexanoic acid; Protoheme; 9 Phenylnonanoic acid; 8 Phenyloctanoic acid; 5 phenylvaleric acid; Phosphate; Pimelate; Propionate (n-C3:0); Diphosphate; 1-Propanol; L-Proline; L-Prolinylglycine; Pentanoate; Putrescine; Pyoverdine P putida specific; Pyruvate; Raffinose; D-Ribose; Riboflavin C17H20N4O6; L-Rhamnose; Sulfur; Salicylate; Salmochelin-S4; Salmochelin-S4-Fe-III; D-Sorbitol; Selenate; D-Serine; L-Serine; Siroheme; Selenite; Sulfite; Sulfate; Spermidine; Staphyloferrin A; Staphyloferrin B; Succinate; Sucrose; D-tartrate; Taurine; Thiamin; L-Threonine; Thymine; 2 4 6 Trinitrotoluene; Toluene; Trehalose; L-Tryptophan; Thiosulfate; L-Tyrosine; UDP-N-acetyl-D-glucosamine; Undecaprenyl diphosphate; Undecaprenyl phosphate; Uracil; Urate; Urea; L-Valine; Xanthine; Xanthosine 5'-phosphate; Xylotriose; D-Xylose; Xylan (4 backbone units, 1 glcur side chain); Xylobiose; Zinc.